Pyruvate metabolism in Homo sapiens
Subsystem of blankName (saracardoso/Metabolic_Models), a genome-scale metabolic model of Homo sapiens. It holds 33 reactions and 47 genes.

- acetaldehyde + H2O + NAD+ -> acetate + 2 H+ + NADH in the cytosol. MAR01568 (EC 1.2.1.4, 1.2.1.5), encoded by ALDH3B1 or ALDH3A1 or ALDH3B2 or ALDH1A3. PMID 11790142, 2060039, 2549038, 4387261, 8155713, 8328987. Closed in the default model.
- malate + NAD+ -> CO2 + NADH + pyruvate in the mitochondria. MAR04087 (EC 1.1.1.38, 1.1.1.39), encoded by ME2 or ME3. PMID 15989682, 16171388, 4407365, 4778267, 7757881, 8106447. Closed in the default model.
- ATP + HCO3- + pyruvate -> ADP + H+ + OAA + Pi in the mitochondria. MAR04143 (EC 6.4.1.1), encoded by PC. PMID 12437512, 7918683. Closed in the default model.
- GTP + OAA -> CO2 + GDP + PEP in the mitochondria. MAR04103 (EC 4.1.1.32), encoded by PCK2. PMID 11851336, 14505680, 728402, 8325643, 8645161. Closed in the default model.
- H+ + NADH + pyruvate <-> L-lactate + NAD+ in the mitochondria. MAR04280 (EC 1.1.1.27), encoded by LDHB or LDHA or UEVLD or LDHC or LDHAL6A or LDHAL6B. PMID 12042361, 17045662, 7449128, 9927705, 18253497.
- malate + NADP+ -> CO2 + NADPH + pyruvate in the cytosol. MAR04089 (EC 1.1.1.38, 1.1.1.40), encoded by RWDD2A or ME1. PMID 15989682, 16171388, 1935931, 4407365, 4778267, 7757881, 8106447. Closed in the default model.
- D-lactate + NAD+ <-> H+ + NADH + pyruvate in the cytosol. MAR08512 (EC 1.1.2.4), encoded by LDHD.
- malate + NADP+ -> CO2 + NADPH + pyruvate in the mitochondria. MAR04091 (EC 1.1.1.38, 1.1.1.40), encoded by ME2 or ME3. PMID 15989682, 16171388, 1935931, 4407365, 4778267, 7757881, 8106447. Closed in the default model.
- acetyl-CoA + H2O -> acetate + CoA + H+ in the cytosol. MAR04093 (EC 3.1.2.1), encoded by ACOT12. PMID 11322891, 12545200, 16951743, 34392, 6151837, 7696329. Closed in the default model.
- acetyl-CoA + H2O -> acetate + CoA + H+ in the mitochondria. MAR04095 (EC 3.1.2.1), encoded by ACOT12. PMID 11322891, 12545200, 16951743, 34392, 6151837, 7696329. Closed in the default model.
- GTP + OAA -> CO2 + GDP + PEP in the cytosol. MAR04101 (EC 4.1.1.32), encoded by PCK1. PMID 11851336, 14505680, 728402, 8325643, 8645161.
- CDP + H+ + PEP -> CTP + pyruvate in the cytosol. MAR04193 (EC 2.7.1.40), encoded by PKM or PKLR. PMID 1009117, 7154942. Closed in the default model.
- acetone + H+ + NADPH + O2 -> H2O + hydroxyacetone + NADP+ in the cytosol. MAR08498, encoded by CYP2E1. Closed in the default model.
- H+ + hydroxyacetone + NADPH + O2 -> 2 H2O + methylglyoxal + NADP+ in the cytosol. MAR08499, encoded by CYP2E1. Closed in the default model.
- GSH + methylglyoxal -> (R)-S-lactoylglutathione in the cytosol. MAR03853 (EC 4.4.1.5), encoded by GLO1 or GLOD4.
- (R)-S-lactoylglutathione + H2O -> D-lactate + GSH + H+ in the cytosol. MAR03857 (EC 3.1.2.6), encoded by HAGH or HAGHL.
- D-lactate [cytosol] + 2 ferricytochrome C [mitochondria] -> 2 ferrocytochrome C [mitochondria] + 2 H+ [cytosol] + pyruvate [cytosol]. MAR03859 (EC 1.1.2.4), encoded by LDHD or CYB5D1. Closed in the default model.
- (R)-S-lactoylglutathione + H+ + NADH <-> D-lactaldehyde + GSH + NAD+ in the cytosol. MAR08502 (EC 1.1.1.1), encoded by ADHFE1 or ADH6 or ADH1A or ADH7 or ADH1B or ADH5 or ADH4 or ADH1C.
- D-lactaldehyde + H2O + NAD+ -> D-lactate + 2 H+ + NADH in the cytosol. MAR08504 (EC 1.2.1.3), encoded by ALDH3A2 or ALDH2 or ALDH1B1 or ALDH9A1 or ALDH7A1. Closed in the default model.
- D-lactaldehyde + H+ + NADPH -> NADP+ + propane-1,2-diol in the cytosol. MAR08509 (EC 1.1.1.21, 1.1.1.2), encoded by AKR7A2 or AKR1B1 or AKR1A1.
- NAD+ + propane-1,2-diol -> D-lactaldehyde + H+ + NADH in the cytosol. MAR08507, encoded by ADHFE1 or ADH6 or PTGR3 or ADH1A or ADH7 or ADH1B or ADH5 or ADH4 or ADH1C. Closed in the default model.
- NAD+ + propane-1,2-diol -> H+ + lactaldehyde + NADH in the cytosol. MAR08508, encoded by ADHFE1 or ADH6 or PTGR3 or ADH1A or ADH7 or ADH1B or ADH5 or ADH4 or ADH1C. Closed in the default model.
- H+ + lactaldehyde + NADPH -> NADP+ + propane-1,2-diol in the cytosol. MAR03855 (EC 1.1.1.21), encoded by AKR1B1 or AKR1B10. Closed in the default model.
- H2O + lactaldehyde + NAD+ -> 2 H+ + L-lactate + NADH in the cytosol. MAR08503 (EC 1.2.1.4, 1.2.1.5), encoded by ALDH3B1 or ALDH3A2 or ALDH3A1 or ALDH3B2 or ALDH9A1 or ALDH7A1 or ALDH1A3. Closed in the default model.
- 2 ferricytochrome C [mitochondria] + L-lactate [cytosol] -> 2 ferrocytochrome C [mitochondria] + 2 H+ [cytosol] + pyruvate [cytosol]. MAR08514 (EC 1.1.2.4), encoded by LDHD or CYB5D1. Closed in the default model.
- H+ + methylglyoxal + NADH -> lactaldehyde + NAD+ in the cytosol. MAR03854 (EC 1.1.1.21), encoded by AKR1B1 or AKR1B10. Closed in the default model.
- H+ + methylglyoxal + NADPH -> hydroxyacetone + NADP+ in the cytosol. MAR08497 (EC 1.1.1.21, 1.1.1.2), encoded by AKR7A2 or AKR1B1 or AKR1A1.
- H+ + hydroxyacetone + NADPH -> NADP+ + propane-1,2-diol in the cytosol. MAR08500 (EC 1.1.1.21, 1.1.1.2), encoded by AKR7A2 or AKR1B1 or AKR1A1.
- H+ + methylglyoxal + NADPH -> D-lactaldehyde + NADP+ in the cytosol. MAR08501 (EC 1.1.1.79, 1.1.1.81), encoded by GRHPR.
- H2O + lactaldehyde + NAD+ -> 2 H+ + L-lactate + NADH in the mitochondria. MAR08506 (EC 1.2.1.3), encoded by ALDH3A2 or ALDH2 or ALDH1B1 or ALDH9A1 or ALDH7A1. Closed in the default model.
- (R)-S-lactoylglutathione + H2O -> D-lactate + GSH + H+ in the mitochondria. MAR08511 (EC 3.1.2.6), encoded by HAGH or HAGHL.
- DHAP -> methylglyoxal + Pi in the cytosol. MAR08516, encoded by AUH.
- GAP -> methylglyoxal + Pi in the cytosol. MAR08517 (EC 4.2.3.3), no gene assigned. Closed in the default model.

Genes: ALDH3B1, ALDH3A1, ALDH3B2, ALDH1A3, GLO1, GLOD4, AKR1B1, AKR1B10, HAGH, HAGHL, LDHD, CYB5D1, ME2, ME3, RWDD2A, ME1, ACOT12, PCK1, PCK2, PC, PKM, PKLR, AKR7A2, AKR1A1, CYP2E1, GRHPR, ADHFE1, ADH6, ADH1A, ADH7, ADH1B, ADH5, ADH4, ADH1C, ALDH3A2, ALDH9A1, ALDH7A1, ALDH2, ALDH1B1, PTGR3, AUH, LDHB, LDHA, UEVLD, LDHC, LDHAL6A, LDHAL6B